Pathway: Metabolic pathways - Trypanosoma cruzi (part 1 of 4)
KEGG pathway tcr01100
Organism: Trypanosoma cruzi (Eukaryotes > Protists > Euglenozoa > Kinetoplasts)
Projected from a reference pathway through KEGG orthologs, so not all of it need apply to this organism.
Class: Pathway map

[beta-Oxidation (module M00087, complete in this genome)]
1. Palmitoyl-CoA <=> trans-Hexadec-2-enoyl-CoA. Palmitoyl-CoA + FAD <=> trans-Hexadec-2-enoyl-CoA + FADH2 (R01279, EC 1.3.8.7). Catalysed by acyl-CoA dehydrogenase: 509153.120, 510303.290.
2. trans-Hexadec-2-enoyl-CoA <=> (S)-3-Hydroxyhexadecanoyl-CoA. (S)-3-Hydroxyhexadecanoyl-CoA <=> trans-Hexadec-2-enoyl-CoA + H2O (R04738, EC 4.2.1.17). Catalysed by enoyl-CoA hydratase: 508153.130.
3. (S)-3-Hydroxyhexadecanoyl-CoA <=> 3-Oxopalmitoyl-CoA. (S)-3-Hydroxyhexadecanoyl-CoA + NAD+ <=> 3-Oxopalmitoyl-CoA + NADH + H+ (R04737, EC 1.1.1.35). Catalysed by 3-hydroxyacyl-CoA dehydrogenase: 509717.90, 510105.240.
4. 3-Oxopalmitoyl-CoA <=> Tetradecanoyl-CoA + Acetyl-CoA. Tetradecanoyl-CoA + Acetyl-CoA <=> CoA + 3-Oxopalmitoyl-CoA (R03991, EC 2.3.1.16). Catalysed by acetyl-CoA acyltransferase: 509463.30, 510507.20, 511389.150.
5. Tetradecanoyl-CoA <=> trans-Tetradec-2-enoyl-CoA. Tetradecanoyl-CoA + FAD <=> trans-Tetradec-2-enoyl-CoA + FADH2 (R03990, EC 1.3.8.7). Catalysed by acyl-CoA dehydrogenase: 509153.120, 510303.290.
6. trans-Tetradec-2-enoyl-CoA <=> (S)-3-Hydroxytetradecanoyl-CoA. (S)-3-Hydroxytetradecanoyl-CoA <=> trans-Tetradec-2-enoyl-CoA + H2O (R04740, EC 4.2.1.17). Catalysed by enoyl-CoA hydratase: 508153.130.
7. (S)-3-Hydroxytetradecanoyl-CoA <=> 3-Oxotetradecanoyl-CoA. (S)-3-Hydroxytetradecanoyl-CoA + NAD+ <=> 3-Oxotetradecanoyl-CoA + NADH (R04739, EC 1.1.1.35). Catalysed by 3-hydroxyacyl-CoA dehydrogenase: 509717.90, 510105.240.
8. 3-Oxotetradecanoyl-CoA <=> Lauroyl-CoA + Acetyl-CoA. Lauroyl-CoA + Acetyl-CoA <=> CoA + 3-Oxotetradecanoyl-CoA (R03858, EC 2.3.1.16). Catalysed by acetyl-CoA acyltransferase: 509463.30, 510507.20, 511389.150.
9. Lauroyl-CoA <=> 2-trans-Dodecenoyl-CoA. Lauroyl-CoA + FAD <=> 2-trans-Dodecenoyl-CoA + FADH2 (R03857, EC 1.3.8.7). Catalysed by acyl-CoA dehydrogenase: 509153.120, 510303.290.
10. 2-trans-Dodecenoyl-CoA <=> (S)-3-Hydroxydodecanoyl-CoA. (S)-3-Hydroxydodecanoyl-CoA <=> 2-trans-Dodecenoyl-CoA + H2O (R04170, EC 4.2.1.17). Catalysed by enoyl-CoA hydratase: 508153.130.
11. (S)-3-Hydroxydodecanoyl-CoA <=> 3-Oxododecanoyl-CoA. (S)-3-Hydroxydodecanoyl-CoA + NAD+ <=> 3-Oxododecanoyl-CoA + NADH + H+ (R04741, EC 1.1.1.35). Catalysed by 3-hydroxyacyl-CoA dehydrogenase: 509717.90, 510105.240.
12. 3-Oxododecanoyl-CoA <=> Decanoyl-CoA + Acetyl-CoA. Decanoyl-CoA + Acetyl-CoA <=> CoA + 3-Oxododecanoyl-CoA (R04742, EC 2.3.1.16). Catalysed by acetyl-CoA acyltransferase: 509463.30, 510507.20, 511389.150.
13. Decanoyl-CoA <=> trans-Dec-2-enoyl-CoA. Decanoyl-CoA + FAD <=> trans-Dec-2-enoyl-CoA + FADH2 (R04754, EC 1.3.8.7). Catalysed by acyl-CoA dehydrogenase: 509153.120, 510303.290.
14. trans-Dec-2-enoyl-CoA <=> (S)-Hydroxydecanoyl-CoA. (S)-Hydroxydecanoyl-CoA <=> trans-Dec-2-enoyl-CoA + H2O (R04744, EC 4.2.1.17). Catalysed by enoyl-CoA hydratase: 508153.130.
15. (S)-Hydroxydecanoyl-CoA <=> 3-Oxodecanoyl-CoA. (S)-Hydroxydecanoyl-CoA + NAD+ <=> 3-Oxodecanoyl-CoA + NADH + H+ (R04743, EC 1.1.1.35). Catalysed by 3-hydroxyacyl-CoA dehydrogenase: 509717.90, 510105.240.
16. 3-Oxodecanoyl-CoA <=> Octanoyl-CoA + Acetyl-CoA. Octanoyl-CoA + Acetyl-CoA <=> CoA + 3-Oxodecanoyl-CoA (R03778, EC 2.3.1.16). Catalysed by acetyl-CoA acyltransferase: 509463.30, 510507.20, 511389.150.
17. Octanoyl-CoA <=> trans-Oct-2-enoyl-CoA. Octanoyl-CoA + FAD <=> trans-Oct-2-enoyl-CoA + FADH2 (R03777, EC 1.3.8.7). Catalysed by acyl-CoA dehydrogenase: 509153.120, 510303.290.
18. trans-Oct-2-enoyl-CoA <=> (S)-3-Hydroxyoctanoyl-CoA. (S)-3-Hydroxyoctanoyl-CoA <=> trans-Oct-2-enoyl-CoA + H2O (R04746, EC 4.2.1.17). Catalysed by enoyl-CoA hydratase: 508153.130.
19. (S)-3-Hydroxyoctanoyl-CoA <=> 3-Oxooctanoyl-CoA. (S)-3-Hydroxyoctanoyl-CoA + NAD+ <=> 3-Oxooctanoyl-CoA + NADH + H+ (R04745, EC 1.1.1.35). Catalysed by 3-hydroxyacyl-CoA dehydrogenase: 509717.90, 510105.240.
20. 3-Oxooctanoyl-CoA <=> Hexanoyl-CoA + Acetyl-CoA. Hexanoyl-CoA + Acetyl-CoA <=> CoA + 3-Oxooctanoyl-CoA (R04747, EC 2.3.1.16). Catalysed by acetyl-CoA acyltransferase: 509463.30, 510507.20, 511389.150.
21. Hexanoyl-CoA <=> trans-Hex-2-enoyl-CoA. Hexanoyl-CoA + FAD <=> trans-Hex-2-enoyl-CoA + FADH2 (R04751, EC 1.3.8.7). Catalysed by acyl-CoA dehydrogenase: 509153.120, 510303.290.
22. trans-Hex-2-enoyl-CoA <=> (S)-Hydroxyhexanoyl-CoA. (S)-Hydroxyhexanoyl-CoA <=> trans-Hex-2-enoyl-CoA + H2O (R04749, EC 4.2.1.17). Catalysed by enoyl-CoA hydratase: 508153.130.
23. (S)-Hydroxyhexanoyl-CoA <=> 3-Oxohexanoyl-CoA. (S)-Hydroxyhexanoyl-CoA + NAD+ <=> 3-Oxohexanoyl-CoA + NADH + H+ (R04748, EC 1.1.1.35). Catalysed by 3-hydroxyacyl-CoA dehydrogenase: 509717.90, 510105.240.
24. 3-Oxohexanoyl-CoA <=> Butanoyl-CoA + Acetyl-CoA. Acetyl-CoA + Butanoyl-CoA <=> CoA + 3-Oxohexanoyl-CoA (R01177, EC 2.3.1.16, 2.3.1.9). Catalysed by acetyl-CoA C-acetyltransferase: 511003.60; acetyl-CoA acyltransferase: 509463.30, 510507.20, 511389.150.
25. Butanoyl-CoA <=> Crotonoyl-CoA. Butanoyl-CoA + FAD <=> FADH2 + Crotonoyl-CoA (R01175, EC 1.3.8.7). Catalysed by acyl-CoA dehydrogenase: 509153.120, 510303.290.
26. Crotonoyl-CoA <=> (S)-3-Hydroxybutanoyl-CoA. (S)-3-Hydroxybutanoyl-CoA <=> Crotonoyl-CoA + H2O (R03026, EC 4.2.1.17). Catalysed by enoyl-CoA hydratase: 508153.130.
27. (S)-3-Hydroxybutanoyl-CoA <=> Acetoacetyl-CoA. (S)-3-Hydroxybutanoyl-CoA + NAD+ <=> Acetoacetyl-CoA + NADH + H+ (R01975, EC 1.1.1.35). Catalysed by 3-hydroxyacyl-CoA dehydrogenase: 509717.90, 510105.240.
28. Acetoacetyl-CoA <=> Acetyl-CoA. 2 Acetyl-CoA <=> CoA + Acetoacetyl-CoA (R00238, EC 2.3.1.16, 2.3.1.9). Catalysed by acetyl-CoA C-acetyltransferase: 511003.60; acetyl-CoA acyltransferase: 509463.30, 510507.20, 511389.150.

[Pentose phosphate pathway (Pentose phosphate cycle) (module M00004, complete in this genome)]
1. beta-D-Glucose 6-phosphate <=> D-Glucono-1,5-lactone 6-phosphate. beta-D-Glucose 6-phosphate + NADP+ <=> D-Glucono-1,5-lactone 6-phosphate + NADPH + H+ (R02736, EC 1.1.1.363, 1.1.1.49). Catalysed by glucose-6-phosphate 1-dehydrogenase: 509287.50. Alternatively: beta-D-Glucose 6-phosphate + NAD+ <=> D-Glucono-1,5-lactone 6-phosphate + NADH + H+ (R10907, EC 1.1.1.363). Catalysed by glucose-6-phosphate 1-dehydrogenase: 509287.50.
2. D-Glucono-1,5-lactone 6-phosphate <=> 6-Phospho-D-gluconate. D-Glucono-1,5-lactone 6-phosphate + H2O <=> 6-Phospho-D-gluconate (R02035, EC 3.1.1.31). Catalysed by 6-phosphogluconolactonase: 503713.30.
3. 6-Phospho-D-gluconate <=> D-Ribulose 5-phosphate. 6-Phospho-D-gluconate + NADP+ <=> D-Ribulose 5-phosphate + CO2 + NADPH + H+ (R01528, EC 1.1.1.44). Catalysed by 6-phosphogluconate dehydrogenase: 507011.269, 510663.70. Alternatively: 6-Phospho-D-gluconate + NAD+ <=> D-Ribulose 5-phosphate + CO2 + NADH + H+ (R10221, EC 1.1.1.343). Catalysed by 6-phosphogluconate dehydrogenase: 507011.269, 510663.70.
4. D-Ribulose 5-phosphate <=> D-Xylulose 5-phosphate (R01529, EC 5.1.3.1). Catalysed by ribulose-phosphate 3-epimerase: 507009.30, 509213.70, 510257.30.
5. From the product of step 3: D-Ribulose 5-phosphate <=> D-Ribose 5-phosphate. D-Ribose 5-phosphate <=> D-Ribulose 5-phosphate (R01056, EC 5.3.1.6). Catalysed by ribose 5-phosphate isomerase B: 508601.119, 509199.24.
6. D-Ribose 5-phosphate + D-Xylulose 5-phosphate <=> Sedoheptulose 7-phosphate + D-Glyceraldehyde 3-phosphate. Sedoheptulose 7-phosphate + D-Glyceraldehyde 3-phosphate <=> D-Ribose 5-phosphate + D-Xylulose 5-phosphate (R01641, EC 2.2.1.1). Catalysed by transketolase: 511903.120.
7. Sedoheptulose 7-phosphate + D-Glyceraldehyde 3-phosphate <=> D-Erythrose 4-phosphate + D-Fructose 6-phosphate (R08575, EC 2.2.1.2). Catalysed by transaldolase: 503477.20, 507889.10.
8. D-Erythrose 4-phosphate + D-Xylulose 5-phosphate <=> D-Fructose 6-phosphate + D-Glyceraldehyde 3-phosphate. D-Fructose 6-phosphate + D-Glyceraldehyde 3-phosphate <=> D-Erythrose 4-phosphate + D-Xylulose 5-phosphate (R01067, EC 2.2.1.1). Catalysed by transketolase: 511903.120.
9. D-Fructose 6-phosphate <=> alpha-D-Glucose 6-phosphate. alpha-D-Glucose 6-phosphate <=> D-Fructose 6-phosphate (R13199, EC 5.3.1.9). Catalysed by glucose-6-phosphate isomerase: 506529.508, 510889.221.
10. alpha-D-Glucose 6-phosphate <=> beta-D-Glucose 6-phosphate (R02739, EC 5.1.3.15, 5.3.1.9). Catalysed by glucose-6-phosphate 1-epimerase: 511003.190; glucose-6-phosphate isomerase: 506529.508, 510889.221.

[Glycolysis (Embden-Meyerhof pathway), glucose => pyruvate (module M00001, complete in this genome)]
1. alpha-D-Glucose <=> alpha-D-Glucose 6-phosphate. ATP + alpha-D-Glucose <=> ADP + alpha-D-Glucose 6-phosphate (R01786, EC 2.7.1.1, 2.7.1.2). Catalysed by hexokinase: 508951.20, 510121.20; glucokinase: 510187.100.
2. alpha-D-Glucose 6-phosphate <=> D-Fructose 6-phosphate. Reaction R13199 (506529.508, 510889.221), as in step 9 of module M00004.
3. D-Fructose 6-phosphate <=> D-Fructose 1,6-bisphosphate. ATP + D-Fructose 6-phosphate <=> ADP + D-Fructose 1,6-bisphosphate (R00756, EC 2.7.1.11). Catalysed by 6-phosphofructokinase 1: 508153.340.
4. D-Fructose 1,6-bisphosphate <=> Glycerone phosphate + D-Glyceraldehyde 3-phosphate (R01068, EC 4.1.2.13). Catalysed by fructose-bisphosphate aldolase, class I: 504163.40, 504163.50, 510301.10, 510301.20.
5. Glycerone phosphate <=> D-Glyceraldehyde 3-phosphate. D-Glyceraldehyde 3-phosphate <=> Glycerone phosphate (R01015, EC 5.3.1.1). Catalysed by triosephosphate isomerase (TIM): 508647.200.
6. D-Glyceraldehyde 3-phosphate <=> 3-Phospho-D-glyceroyl phosphate. D-Glyceraldehyde 3-phosphate + Orthophosphate + NAD+ <=> 3-Phospho-D-glyceroyl phosphate + NADH + H+ (R01061, EC 1.2.1.12). Catalysed by glyceraldehyde 3-phosphate dehydrogenase (phosphorylating): 503687.20, 503723.90, 506409.240, 506885.413, 506943.50, 506943.60, 508537.10, 509065.60, 509065.70, 509717.80, 510105.230, 510187.60, 511235.20, 511461.14.
7. 3-Phospho-D-glyceroyl phosphate <=> 3-Phospho-D-glycerate. ATP + 3-Phospho-D-glycerate <=> ADP + 3-Phospho-D-glyceroyl phosphate (R01512, EC 2.7.2.3). Catalysed by phosphoglycerate kinase: 505999.100, 505999.90, 506835.70, 506945.20, 511419.40, 511419.50.
8. 3-Phospho-D-glycerate <=> 2-Phospho-D-glycerate. 2-Phospho-D-glycerate <=> 3-Phospho-D-glycerate (R01518, EC 5.4.2.12). Catalysed by 2,3-bisphosphoglycerate-independent phosphoglycerate mutase: 506247.330.
9. 2-Phospho-D-glycerate <=> Phosphoenolpyruvate. 2-Phospho-D-glycerate <=> Phosphoenolpyruvate + H2O (R00658, EC 4.2.1.11). Catalysed by enolase 1/2/3: 504105.140, 511029.10, 511529.90.
10. Phosphoenolpyruvate <=> Pyruvate. ATP + Pyruvate <=> ADP + Phosphoenolpyruvate (R00200, EC 2.7.1.40). Catalysed by pyruvate kinase: 507993.390, 511281.60.

[Deoxyribonucleotide biosynthesis, ADP/GDP/CDP/UDP => dATP/dGTP/dCTP/dUTP (module M00053, complete in this genome)]
1. ADP <=> dADP. dADP + Thioredoxin disulfide + H2O <=> Thioredoxin + ADP (R02017, EC 1.17.4.1). Catalysed by ribonucleoside-diphosphate reductase subunit M1: 504073.30, 506933.20; ribonucleoside-diphosphate reductase subunit M2: 506621.30, 511555.80.
2. dADP <=> dATP. ATP + dADP <=> ADP + dATP (R01137, EC 2.7.4.6). Catalysed by nucleoside-diphosphate kinase: 508461.400, 508707.200, 510879.210.
3. New starting compound: GDP <=> dGDP. dGDP + Thioredoxin disulfide + H2O <=> GDP + Thioredoxin (R02019, EC 1.17.4.1). Catalysed by ribonucleoside-diphosphate reductase subunit M1: 504073.30, 506933.20; ribonucleoside-diphosphate reductase subunit M2: 506621.30, 511555.80.
4. dGDP <=> dGTP. ATP + dGDP <=> ADP + dGTP (R01857, EC 2.7.4.6). Catalysed by nucleoside-diphosphate kinase: 508461.400, 508707.200, 510879.210.
5. New starting compound: CDP <=> dCDP. dCDP + Thioredoxin disulfide + H2O <=> Thioredoxin + CDP (R02024, EC 1.17.4.1). Catalysed by ribonucleoside-diphosphate reductase subunit M1: 504073.30, 506933.20; ribonucleoside-diphosphate reductase subunit M2: 506621.30, 511555.80.
6. dCDP <=> dCTP. ATP + dCDP <=> ADP + dCTP (R02326, EC 2.7.4.6). Catalysed by nucleoside-diphosphate kinase: 508461.400, 508707.200, 510879.210.
7. New starting compound: UDP <=> dUDP. dUDP + Thioredoxin disulfide + H2O <=> Thioredoxin + UDP (R02018, EC 1.17.4.1). Catalysed by ribonucleoside-diphosphate reductase subunit M1: 504073.30, 506933.20; ribonucleoside-diphosphate reductase subunit M2: 506621.30, 511555.80.
8. dUDP <=> dUTP. ATP + dUDP <=> ADP + dUTP (R02331, EC 2.7.4.6). Catalysed by nucleoside-diphosphate kinase: 508461.400, 508707.200, 510879.210.

[Gluconeogenesis, oxaloacetate => fructose-6P (module M00003, complete in this genome)]
1. Oxaloacetate <=> Phosphoenolpyruvate. ATP + Oxaloacetate <=> ADP + Phosphoenolpyruvate + CO2 (R00341, EC 4.1.1.49). Catalysed by phosphoenolpyruvate carboxykinase (ATP): 507547.90, 508441.20.
2. Phosphoenolpyruvate <=> 2-Phospho-D-glycerate. Reaction R00658 (504105.140, 511029.10, 511529.90), as in step 9 of module M00001.
3. 2-Phospho-D-glycerate <=> 3-Phospho-D-glycerate. Reaction R01518 (506247.330), as in step 8 of module M00001.
4. 3-Phospho-D-glycerate <=> 3-Phospho-D-glyceroyl phosphate. Reaction R01512 (505999.100, 505999.90, 506835.70, 506945.20, 511419.40, 511419.50), as in step 7 of module M00001.
5. 3-Phospho-D-glyceroyl phosphate <=> D-Glyceraldehyde 3-phosphate. Reaction R01061 (503687.20, 503723.90, 506409.240, 506885.413, 506943.50, 506943.60, 508537.10, 509065.60, 509065.70, 509717.80, 510105.230, 510187.60, 511235.20, 511461.14), as in step 6 of module M00001.
6. D-Glyceraldehyde 3-phosphate <=> Glycerone phosphate. Reaction R01015 (508647.200), as in step 5 of module M00001.
7. Glycerone phosphate + D-Glyceraldehyde 3-phosphate <=> D-Fructose 1,6-bisphosphate. Reaction R01068 (504163.40, 504163.50, 510301.10, 510301.20), as in step 4 of module M00001.
8. D-Fructose 1,6-bisphosphate <=> D-Fructose 6-phosphate. D-Fructose 1,6-bisphosphate + H2O <=> D-Fructose 6-phosphate + Orthophosphate (R00762, EC 3.1.3.11). Catalysed by fructose-1,6-bisphosphatase I: 506649.70, 508351.10.

[Citrate cycle, first carbon oxidation, oxaloacetate => 2-oxoglutarate (module M00010, complete in this genome)]
1. Oxaloacetate + Acetyl-CoA <=> Citrate. Citrate + CoA <=> Acetyl-CoA + H2O + Oxaloacetate (R00351, EC 2.3.3.1). Catalysed by citrate synthase: 509801.30, 511277.110.
2. Citrate <=> Isocitrate. Citrate <=> cis-Aconitate + H2O (R01325, EC 4.2.1.3). Catalysed by aconitate hydratase: 511277.290. Then: Isocitrate <=> cis-Aconitate + H2O (R01900, EC 4.2.1.3). Catalysed by aconitate hydratase: 511277.290. Alternatively: Citrate <=> Isocitrate (R01324, EC 4.2.1.3). Catalysed by aconitate hydratase: 511277.290.
3. Isocitrate <=> 2-Oxoglutarate. Isocitrate + NADP+ <=> Oxalosuccinate + NADPH + H+ (R01899, EC 1.1.1.42). Catalysed by isocitrate dehydrogenase: 506925.319, 511575.60. Then: Oxalosuccinate <=> 2-Oxoglutarate + CO2 (R00268, EC 1.1.1.42). Catalysed by isocitrate dehydrogenase: 506925.319, 511575.60. Alternatively: Isocitrate + NADP+ <=> 2-Oxoglutarate + CO2 + NADPH + H+ (R00267, EC 1.1.1.42). Catalysed by isocitrate dehydrogenase: 506925.319, 511575.60.

[Pyrimidine deoxyribonucleotide biosynthesis, UDP => dTTP (module M00938, complete in this genome)]
1. UDP <=> dUDP. Reaction R02018 (504073.30, 506933.20, 506621.30, 511555.80), as in step 7 of module M00053.
2. dUDP <=> dUTP. Reaction R02331 (508461.400, 508707.200, 510879.210), as in step 8 of module M00053.
3. dUTP <=> dUMP. dUTP + H2O <=> dUMP + Diphosphate (R02100, EC 3.6.1.23). Catalysed by dUTP diphosphatase: 508175.160, 509151.130.
4. dUMP <=> dTMP. dUMP + 5,10-Methylenetetrahydrofolate <=> Dihydrofolate + dTMP (R02101, EC 2.1.1.45). Catalysed by dihydrofolate reductase / thymidylate synthase: 509153.90.
5. dTMP <=> dTDP. ATP + dTMP <=> ADP + dTDP (R02094, EC 2.7.4.9). Catalysed by dTMP kinase: 506685.30, 509663.30.
6. dTDP <=> dTTP. ATP + dTDP <=> ADP + dTTP (R02093, EC 2.7.4.6). Catalysed by nucleoside-diphosphate kinase: 508461.400, 508707.200, 510879.210.

[Guanine ribonucleotide biosynthesis, IMP => GDP,GTP (module M00050, complete in this genome)]
1. IMP <=> Xanthosine 5'-phosphate. IMP + NAD+ + H2O <=> Xanthosine 5'-phosphate + NADH + H+ (R01130, EC 1.1.1.205). Catalysed by IMP dehydrogenase: 506519.130, 507211.40, 511301.110.
2. Xanthosine 5'-phosphate <=> GMP. ATP + Xanthosine 5'-phosphate + Ammonia <=> AMP + Diphosphate + GMP (R01230, EC 6.3.5.2). Catalysed by GMP synthase (glutamine-hydrolysing): 511807.110. Alternatively: ATP + Xanthosine 5'-phosphate + L-Glutamine + H2O <=> AMP + Diphosphate + GMP + L-Glutamate (R01231, EC 6.3.5.2). Catalysed by GMP synthase (glutamine-hydrolysing): 511807.110.
3. GMP <=> GDP. ATP + GMP <=> ADP + GDP (R00332, EC 2.7.4.8). Catalysed by guanylate kinase: 509647.70, 510187.150.
4. GDP <=> GTP. ATP + GDP <=> ADP + GTP (R00330, EC 2.7.4.6). Catalysed by nucleoside-diphosphate kinase: 508461.400, 508707.200, 510879.210.

[Pyrimidine ribonucleotide biosynthesis, UMP => UDP/UTP,CDP/CTP (module M00052, complete in this genome)]
1. UMP <=> UDP. ATP + UMP <=> ADP + UDP (R00158, EC 2.7.4.14). Catalysed by UMP-CMP kinase 2, mitochondrial: 506893.100.
2. UDP <=> UTP. ATP + UDP <=> ADP + UTP (R00156, EC 2.7.4.6). Catalysed by nucleoside-diphosphate kinase: 508461.400, 508707.200, 510879.210.
3. UTP <=> CTP. ATP + UTP + Ammonia <=> ADP + Orthophosphate + CTP (R00571, EC 6.3.4.2). Catalysed by CTP synthase: 506479.130, 508993.10. Alternatively: ATP + UTP + L-Glutamine + H2O <=> ADP + Orthophosphate + CTP + L-Glutamate (R00573, EC 6.3.4.2). Catalysed by CTP synthase: 506479.130, 508993.10.
4. CTP <=> CDP. ATP + CDP <=> ADP + CTP (R00570, EC 2.7.4.6). Catalysed by nucleoside-diphosphate kinase: 508461.400, 508707.200, 510879.210.

[Adenine ribonucleotide biosynthesis, IMP => ADP,ATP (module M00049, complete in this genome)]
1. IMP <=> N6-(1,2-Dicarboxyethyl)-AMP. GTP + IMP + L-Aspartate <=> GDP + Orthophosphate + N6-(1,2-Dicarboxyethyl)-AMP (R01135, EC 6.3.4.4). Catalysed by adenylosuccinate synthase: 508731.60, 509683.80.
2. N6-(1,2-Dicarboxyethyl)-AMP <=> AMP. N6-(1,2-Dicarboxyethyl)-AMP <=> Fumarate + AMP (R01083, EC 4.3.2.2). Catalysed by adenylosuccinate lyase: 503855.30, 510337.30.
3. AMP <=> ADP. ATP + AMP <=> 2 ADP (R00127, EC 2.7.4.3). Catalysed by adenylate kinase: 503479.30, 506195.80, 506195.90, 506855.180, 507883.80, 509733.180, 510243.50, 510575.180; adenylate kinase: 507023.280, 509171.47.
4. ADP <=> ATP. ATP + NDP <=> ADP + Nucleoside triphosphate (R00331, EC 2.7.4.6). Catalysed by nucleoside-diphosphate kinase: 508461.400, 508707.200, 510879.210.

[C1-unit interconversion, eukaryotes (module M00141, complete in this genome)]
1. Tetrahydrofolate <=> 5,10-Methylenetetrahydrofolate. 5,10-Methylenetetrahydrofolate + Glycine + H2O <=> Tetrahydrofolate + L-Serine (R00945, EC 2.1.2.1). Catalysed by glycine hydroxymethyltransferase: 509937.150, 510407.90.
2. 5,10-Methylenetetrahydrofolate <=> 5,10-Methenyltetrahydrofolate. 5,10-Methylenetetrahydrofolate + NADP+ <=> 5,10-Methenyltetrahydrofolate + NADPH (R01220, EC 1.5.1.5). Catalysed by methylenetetrahydrofolate dehydrogenase (NADP+) / methenyltetrahydrofolate cyclohydrolase / formyltetrahydrofolate synthetase: 511741.50.
3. 5,10-Methenyltetrahydrofolate <=> 10-Formyltetrahydrofolate. 5,10-Methenyltetrahydrofolate + H2O <=> 10-Formyltetrahydrofolate + H+ (R01655, EC 3.5.4.9). Catalysed by methylenetetrahydrofolate dehydrogenase (NADP+) / methenyltetrahydrofolate cyclohydrolase / formyltetrahydrofolate synthetase: 511741.50.
4. 10-Formyltetrahydrofolate <=> Tetrahydrofolate. Tetrahydrofolate + Formate + ATP <=> ADP + Orthophosphate + 10-Formyltetrahydrofolate (R00943, EC 6.3.4.3). Catalysed by methylenetetrahydrofolate dehydrogenase (NADP+) / methenyltetrahydrofolate cyclohydrolase / formyltetrahydrofolate synthetase: 511741.50.

[Histidine degradation, histidine => N-formiminoglutamate => glutamate (module M00045, complete in this genome)]
1. L-Histidine <=> Urocanate. L-Histidine <=> Urocanate + Ammonia (R01168, EC 4.3.1.3). Catalysed by histidine ammonia-lyase: 506247.220.
2. Urocanate <=> 4-Imidazolone-5-propanoate. 4-Imidazolone-5-propanoate <=> Urocanate + H2O (R02914, EC 4.2.1.49). Catalysed by urocanate hydratase: 504045.110.
3. 4-Imidazolone-5-propanoate <=> N-Formimino-L-glutamate. 4-Imidazolone-5-propanoate + H2O <=> N-Formimino-L-glutamate (R02288, EC 3.5.2.7). Catalysed by imidazolonepropionase: 508741.140, 509137.30.
4. N-Formimino-L-glutamate <=> N-Formyl-L-glutamate. Reaction R02286. No gene is listed for this step.
5. N-Formyl-L-glutamate <=> L-Glutamate. Reaction R00525. No gene is listed for this step.
  Alternative to steps 4-5: N-Formimino-L-glutamate <=> L-Glutamate. N-Formimino-L-glutamate + H2O <=> L-Glutamate + Formamide (R02285, EC 3.5.3.8). Catalysed by formiminoglutamase: 507031.90, 507963.20.

[Glycine cleavage system (module M00621, complete in this genome)]
1. Glycine + Lipoylprotein <=> [Protein]-S8-aminomethyldihydrolipoyllysine + CO2 (R03425, EC 1.4.4.2). Catalysed by glycine cleavage system P protein (glycine dehydrogenase): 509163.80, 510911.50.
2. [Protein]-S8-aminomethyldihydrolipoyllysine + Tetrahydrofolate <=> Dihydrolipoylprotein + 5,10-Methylenetetrahydrofolate + Ammonia (R04125, EC 2.1.2.10). Catalysed by glycine cleavage system T protein (aminomethyltransferase): 504017.40, 511231.50.
3. Dihydrolipoylprotein <=> Lipoylprotein. Dihydrolipoylprotein + NAD+ <=> Lipoylprotein + NADH + H+ (R03815, EC 1.8.1.4). Catalysed by dihydrolipoyl dehydrogenase: 506701.10, 507089.270, 507757.60, 507757.70, 508933.10, 508933.20, 509379.10, 511025.110.
4. From the substrate of step 2: Glycine + Tetrahydrofolate <=> Ammonia + 5,10-Methylenetetrahydrofolate. Glycine + Tetrahydrofolate + NAD+ <=> 5,10-Methylenetetrahydrofolate + Ammonia + CO2 + NADH + H+ (R01221, EC 1.4.1.27). Catalysed by glycine cleavage system P protein (glycine dehydrogenase): 509163.80, 510911.50; dihydrolipoyl dehydrogenase: 506701.10, 507089.270, 507757.60, 507757.70, 508933.10, 508933.20, 509379.10, 511025.110; glycine cleavage system T protein (aminomethyltransferase): 504017.40, 511231.50; glycine cleavage system H protein: 506885.430, 508457.30.

[Lipoic acid biosynthesis, plants and bacteria, octanoyl-ACP => dihydrolipoyl-E2/H (module M00881, complete in this genome)]
1. Octanoyl-[acp] <=> [Lipoyl-carrier protein E2]-N6-octanoyl-L-lysine. Octanoyl-[acp] + Lipoyl-carrier protein E2 <=> [Lipoyl-carrier protein E2]-N6-octanoyl-L-lysine + Acyl-carrier protein (R12427, EC 2.3.1.181). Catalysed by lipoyl(octanoyl) transferase: 508851.40, 511587.120.
2. [Lipoyl-carrier protein E2]-N6-octanoyl-L-lysine <=> Enzyme N6-(dihydrolipoyl)lysine. [Lipoyl-carrier protein E2]-N6-octanoyl-L-lysine + [Fe-S] cluster scaffold protein carrying a [4Fe-4S]2+ cluster + 2 S-Adenosyl-L-methionine + 2 Reduced [2Fe-2S] ferredoxin + 8 H+ <=> Enzyme N6-(dihydrolipoyl)lysine + [Fe-S] cluster scaffold protein + 2 Hydrogen sulfide + 4 Fe2+ + 2 L-Methionine + 2 5'-Deoxyadenosine + 2 Oxidized [2Fe-2S] ferredoxin (R12423, EC 2.8.1.8). Catalysed by lipoyl synthase: 506211.10, 511291.30.
3. From the substrate of step 1: Octanoyl-[acp] <=> [Glycine cleavage system H]-N6-octanoyl-L-lysine. Octanoyl-[acp] + Glycine cleavage system H <=> [Glycine cleavage system H]-N6-octanoyl-L-lysine + Acyl-carrier protein (R12428, EC 2.3.1.181). Catalysed by lipoyl(octanoyl) transferase: 508851.40, 511587.120.
4. [Glycine cleavage system H]-N6-octanoyl-L-lysine <=> Dihydrolipoylprotein. [Glycine cleavage system H]-N6-octanoyl-L-lysine + [Fe-S] cluster scaffold protein carrying a [4Fe-4S]2+ cluster + 2 S-Adenosyl-L-methionine + 2 Reduced [2Fe-2S] ferredoxin + 8 H+ <=> Dihydrolipoylprotein + [Fe-S] cluster scaffold protein + 2 Hydrogen sulfide + 4 Fe2+ + 2 L-Methionine + 2 5'-Deoxyadenosine + 2 Oxidized [2Fe-2S] ferredoxin (R12424, EC 2.8.1.8). Catalysed by lipoyl synthase: 506211.10, 511291.30.

[UDP-GlcNAc biosynthesis, eukaryotes, Fru-6P => UDP-GlcNAc (module M00892, complete in this genome)]
1. D-Fructose 6-phosphate <=> D-Glucosamine 6-phosphate. L-Glutamine + D-Fructose 6-phosphate <=> L-Glutamate + D-Glucosamine 6-phosphate (R00768, EC 2.6.1.16). Catalysed by glutamine---fructose-6-phosphate transaminase (isomerizing): 510303.200.
2. D-Glucosamine 6-phosphate <=> N-Acetyl-D-glucosamine 6-phosphate. Acetyl-CoA + D-Glucosamine 6-phosphate <=> CoA + N-Acetyl-D-glucosamine 6-phosphate (R02058, EC 2.3.1.4). Catalysed by glucosamine-phosphate N-acetyltransferase: 508831.120, 511671.70.
3. N-Acetyl-D-glucosamine 6-phosphate <=> N-Acetyl-alpha-D-glucosamine 1-phosphate (R08193, EC 5.4.2.3). Catalysed by phosphoacetylglucosamine mutase: 503733.70, 508569.80.
4. N-Acetyl-alpha-D-glucosamine 1-phosphate <=> UDP-N-acetyl-alpha-D-glucosamine. UTP + N-Acetyl-alpha-D-glucosamine 1-phosphate <=> Diphosphate + UDP-N-acetyl-alpha-D-glucosamine (R00416, EC 2.7.7.23). Catalysed by UDP-N-acetylglucosamine/UDP-N-acetylgalactosamine diphosphorylase: 504153.180.

[UDP-Glc biosynthesis, Glc => UDP-Glc (module M00549, complete in this genome)]
1. alpha-D-Glucose <=> alpha-D-Glucose 6-phosphate. Reaction R01786 (508951.20, 510121.20, 510187.100), as in step 1 of module M00001.
2. alpha-D-Glucose 6-phosphate <=> D-Glucose 1-phosphate. D-Glucose 1-phosphate <=> alpha-D-Glucose 6-phosphate (R00959, EC 5.4.2.2). Catalysed by phosphoglucomutase: 506405.10, 508637.90, 511911.130.
3. D-Glucose 1-phosphate <=> UDP-glucose. UTP + D-Glucose 1-phosphate <=> Diphosphate + UDP-glucose (R00289, EC 2.7.7.64, 2.7.7.9). Catalysed by UTP--glucose-1-phosphate uridylyltransferase: 503521.50, 506359.60; UDP-sugar pyrophosphorylase: 503493.10, 511761.10.

[Phosphatidylethanolamine (PE) biosynthesis, ethanolamine => PE (module M00092, complete in this genome)]
1. Ethanolamine <=> Ethanolamine phosphate. ATP + Ethanolamine <=> ADP + Ethanolamine phosphate (R01468, EC 2.7.1.82). Catalysed by ethanolamine kinase: 508355.190.
2. Ethanolamine phosphate <=> CDP-ethanolamine. CTP + Ethanolamine phosphate <=> Diphosphate + CDP-ethanolamine (R02038, EC 2.7.7.14). Catalysed by ethanolamine-phosphate cytidylyltransferase: 511727.120.
3. CDP-ethanolamine <=> Phosphatidylethanolamine. CDP-ethanolamine + 1,2-Diacyl-sn-glycerol <=> CMP + Phosphatidylethanolamine (R02057, EC 2.7.8.1). Catalysed by ethanolaminephosphotransferase: 509791.150.

[UDP-L-Rha biosynthesis, UDP-Glc => UDP-L-Rha (module M01021, complete in this genome)]
1. UDP-glucose <=> UDP-4-dehydro-6-deoxy-D-glucose. UDP-glucose <=> UDP-4-dehydro-6-deoxy-D-glucose + H2O (R00293, EC 4.2.1.76). Catalysed by UDP-glucose 4,6-dehydratase: 508119.120.
2. UDP-4-dehydro-6-deoxy-D-glucose <=> UDP-4-keto-rhamnose (R08704, EC 1.1.1.-, 5.1.3.-). Catalysed by 3,5-epimerase/4-reductase: 503925.40, 510349.10.
3. UDP-4-keto-rhamnose <=> UDP-L-rhamnose. UDP-4-keto-rhamnose + NADPH + H+ <=> UDP-L-rhamnose + NADP+ (R08705, EC 1.1.1.-). Catalysed by 3,5-epimerase/4-reductase: 503925.40, 510349.10.

[GDP-Man biosynthesis, Man => GDP-Man (module M01015, complete in this genome)]
1. D-Mannose <=> D-Mannose 6-phosphate. ATP + D-Mannose <=> ADP + D-Mannose 6-phosphate (R01326, EC 2.7.1.1). Catalysed by hexokinase: 508951.20, 510121.20.
2. D-Mannose 6-phosphate <=> D-Mannose 1-phosphate (R01818, EC 5.4.2.8). Catalysed by phosphomannomutase: 510187.480.
3. D-Mannose 1-phosphate <=> GDP-mannose. GTP + D-Mannose 1-phosphate <=> Diphosphate + GDP-mannose (R00885, EC 2.7.7.13). Catalysed by mannose-1-phosphate guanylyltransferase: 503589.10, 510947.10.

[Cysteine biosynthesis, serine => cysteine (module M00021, complete in this genome)]
1. L-Serine <=> O-Acetyl-L-serine. L-Serine + Acetyl-CoA <=> O-Acetyl-L-serine + CoA (R00586, EC 2.3.1.30). Catalysed by serine O-acetyltransferase: 504013.40, 510879.80.
2. O-Acetyl-L-serine + Hydrogen sulfide <=> L-Cysteine. O-Acetyl-L-serine + Hydrogen sulfide <=> L-Cysteine + Acetate (R00897, EC 2.5.1.47). Catalysed by cysteine synthase: 507165.50, 507793.20.

[Proline degradation, proline => glutamate (module M00970, complete in this genome)]
1. L-Proline <=> (S)-1-Pyrroline-5-carboxylate. L-Proline + Quinone <=> (S)-1-Pyrroline-5-carboxylate + Hydroquinone (R01253, EC 1.5.5.2). Catalysed by proline dehydrogenase: 506411.30.
2. (S)-1-Pyrroline-5-carboxylate <=> L-Glutamate 5-semialdehyde. L-Glutamate 5-semialdehyde <=> (S)-1-Pyrroline-5-carboxylate + H2O (R03314). Non-enzymatic.
3. L-Glutamate 5-semialdehyde <=> L-Glutamate. L-Glutamate 5-semialdehyde + NADP+ + H2O <=> L-Glutamate + NADPH + H+ (R13148, EC 1.2.1.88). Catalysed by 1-pyrroline-5-carboxylate dehydrogenase: 510943.50.

[GDP-L-Fuc biosynthesis, GDP-Man => GDP-L-Fuc (module M01016, complete in this genome)]
1. GDP-mannose <=> GDP-4-dehydro-6-deoxy-D-mannose. GDP-mannose <=> GDP-4-dehydro-6-deoxy-D-mannose + H2O (R00888, EC 4.2.1.47). Catalysed by GDPmannose 4,6-dehydratase: 510027.10.
2. GDP-4-dehydro-6-deoxy-D-mannose <=> GDP-L-fucose. GDP-L-fucose + NADP+ <=> GDP-4-dehydro-6-deoxy-D-mannose + NADPH + H+ (R05692, EC 1.1.1.271). Catalysed by GDP-L-fucose synthase: 511727.300.

[UDP-Galf biosynthesis, UDP-Glc => UDP-Galf (module M01004, complete in this genome)]
1. UDP-glucose <=> UDP-alpha-D-galactose (R00291, EC 5.1.3.2). Catalysed by UDP-glucose 4-epimerase: 506303.50, 506811.190.
2. UDP-alpha-D-galactose <=> UDP-alpha-D-galactofuranose (R00505, EC 5.4.99.9). Catalysed by UDP-galactopyranose mutase: 507993.160, 511277.600.

[Citrate cycle (TCA cycle, Krebs cycle) (module M00009, partly present)]
1. Acetyl-CoA + Oxaloacetate <=> Citrate. Reaction R00351 (509801.30, 511277.110), as in step 1 of module M00010.
2. Citrate <=> Isocitrate. Reaction R01325 (511277.290), as in step 2 of module M00010. Then: Reaction R01900 (511277.290), as in step 2 of module M00010. Alternatively: Reaction R01324 (511277.290), as in step 2 of module M00010.
3. Isocitrate <=> 2-Oxoglutarate. Reaction R01899 (506925.319, 511575.60), as in step 3 of module M00010. Then: Reaction R00268 (506925.319, 511575.60), as in step 3 of module M00010. Alternatively: Reaction R00267 (506925.319, 511575.60), as in step 3 of module M00010.
4. 2-Oxoglutarate + Enzyme N6-(lipoyl)lysine => [Dihydrolipoyllysine-residue succinyltransferase] S-succinyldihydrolipoyllysine. 2-Oxoglutarate + Thiamin diphosphate <=> 3-Carboxy-1-hydroxypropyl-ThPP + CO2 (R00621, EC 1.2.4.2). Catalysed by 2-oxoglutarate dehydrogenase E1 component: 506337.70, 510717.30, 510797.10. Then: 3-Carboxy-1-hydroxypropyl-ThPP + Enzyme N6-(lipoyl)lysine <=> [Dihydrolipoyllysine-residue succinyltransferase] S-succinyldihydrolipoyllysine + Thiamin diphosphate (R03316, EC 1.2.4.2). Catalysed by 2-oxoglutarate dehydrogenase E1 component: 506337.70, 510717.30, 510797.10. Alternatively: 2-Oxoglutarate + Enzyme N6-(lipoyl)lysine <=> [Dihydrolipoyllysine-residue succinyltransferase] S-succinyldihydrolipoyllysine + CO2 (R01700, EC 1.2.4.2). Catalysed by 2-oxoglutarate dehydrogenase E1 component: 506337.70, 510717.30, 510797.10.
5. [Dihydrolipoyllysine-residue succinyltransferase] S-succinyldihydrolipoyllysine => Succinyl-CoA + Enzyme N6-(dihydrolipoyl)lysine. Succinyl-CoA + Enzyme N6-(dihydrolipoyl)lysine <=> CoA + [Dihydrolipoyllysine-residue succinyltransferase] S-succinyldihydrolipoyllysine (R02570, EC 2.3.1.61). Catalysed by 2-oxoglutarate dehydrogenase E2 component (dihydrolipoamide succinyltransferase): 503935.20, 506025.60.
6. Enzyme N6-(dihydrolipoyl)lysine <=> Enzyme N6-(lipoyl)lysine. Enzyme N6-(dihydrolipoyl)lysine + NAD+ <=> Enzyme N6-(lipoyl)lysine + NADH + H+ (R07618, EC 1.8.1.4). Catalysed by dihydrolipoyl dehydrogenase: 506701.10, 507089.270, 507757.60, 507757.70, 508933.10, 508933.20, 509379.10, 511025.110.
7. Succinyl-CoA <=> Succinate. GTP + Succinate + CoA <=> GDP + Orthophosphate + Succinyl-CoA (R00432, EC 6.2.1.4). Catalysed by succinyl-CoA synthetase alpha subunit: 508479.340; succinyl-CoA synthetase beta subunit: 507681.20, 507767.10. Alternatively: ITP + Succinate + CoA <=> IDP + Orthophosphate + Succinyl-CoA (R00727, EC 6.2.1.4). Catalysed by succinyl-CoA synthetase alpha subunit: 508479.340; succinyl-CoA synthetase beta subunit: 507681.20, 507767.10.
8. Succinate <=> Fumarate. Quinone + Succinate <=> Hydroquinone + Fumarate (R02164, EC 1.3.5.1). Catalysed by succinate dehydrogenase (ubiquinone) flavoprotein subunit: 506399.89, 511909.40.
9. Fumarate <=> (S)-Malate. (S)-Malate <=> Fumarate + H2O (R01082, EC 4.2.1.2). Catalysed by fumarate hydratase, class I: 507257.60, 507669.10, 509879.40, 510329.270.
10. (S)-Malate <=> Oxaloacetate. (S)-Malate + NAD+ <=> Oxaloacetate + NADH + H+ (R00342, EC 1.1.1.37). Catalysed by malate dehydrogenase: 506937.10, 510437.40; malate dehydrogenase: 506195.110, 506503.69, 507883.100, 507883.109, 511293.69.

[Reductive pentose phosphate cycle (Calvin cycle) (module M00165, partly present)]
1. CO2 + D-Ribulose 1,5-bisphosphate <=> 3-Phospho-D-glycerate. Reaction R00024. No gene is listed for this step.
2. 3-Phospho-D-glycerate <=> 3-Phospho-D-glyceroyl phosphate. Reaction R01512 (505999.100, 505999.90, 506835.70, 506945.20, 511419.40, 511419.50), as in step 7 of module M00001.
3. 3-Phospho-D-glyceroyl phosphate <=> D-Glyceraldehyde 3-phosphate. Reaction R01061 (503687.20, 503723.90, 506409.240, 506885.413, 506943.50, 506943.60, 508537.10, 509065.60, 509065.70, 509717.80, 510105.230, 510187.60, 511235.20, 511461.14), as in step 6 of module M00001.
4. D-Glyceraldehyde 3-phosphate <=> Glycerone phosphate. Reaction R01015 (508647.200), as in step 5 of module M00001.
5. D-Glyceraldehyde 3-phosphate + Glycerone phosphate <=> D-Fructose 1,6-bisphosphate. Reaction R01068 (504163.40, 504163.50, 510301.10, 510301.20), as in step 4 of module M00001.
6. D-Fructose 1,6-bisphosphate <=> D-Fructose 6-phosphate. Reaction R00762 (506649.70, 508351.10), as in step 8 of module M00003.
7. D-Fructose 6-phosphate + D-Glyceraldehyde 3-phosphate <=> D-Erythrose 4-phosphate + D-Xylulose 5-phosphate. Reaction R01067 (511903.120), as in step 8 of module M00004.
8. D-Erythrose 4-phosphate + Glycerone phosphate <=> Sedoheptulose 1,7-bisphosphate. Sedoheptulose 1,7-bisphosphate <=> Glycerone phosphate + D-Erythrose 4-phosphate (R01829, EC 4.1.2.13). Catalysed by fructose-bisphosphate aldolase, class I: 504163.40, 504163.50, 510301.10, 510301.20.
9. From the product of step 7: D-Erythrose 4-phosphate + D-Fructose 6-phosphate <=> Sedoheptulose 7-phosphate + D-Glyceraldehyde 3-phosphate. Reaction R08575 (503477.20, 507889.10), as in step 7 of module M00004.
10. From the product of step 8: Sedoheptulose 1,7-bisphosphate <=> Sedoheptulose 7-phosphate. Sedoheptulose 1,7-bisphosphate + H2O <=> Sedoheptulose 7-phosphate + Orthophosphate (R01845, EC 3.1.3.37). Catalysed by sedoheptulose-bisphosphatase: 504117.20, 506619.10.
11. Sedoheptulose 7-phosphate + D-Glyceraldehyde 3-phosphate <=> D-Ribose 5-phosphate + D-Xylulose 5-phosphate. Reaction R01641 (511903.120), as in step 6 of module M00004.
12. D-Ribose 5-phosphate <=> D-Ribulose 5-phosphate. Reaction R01056 (508601.119, 509199.24), as in step 5 of module M00004.
13. From the product of step 11: D-Xylulose 5-phosphate <=> D-Ribulose 5-phosphate. Reaction R01529 (507009.30, 509213.70, 510257.30), as in step 4 of module M00004.
14. D-Ribulose 5-phosphate <=> D-Ribulose 1,5-bisphosphate. Reaction R01523. No gene is listed for this step.

[N-glycan precursor biosynthesis (module M00055, partly present)]
1. Dolichyl phosphate <=> N-Acetyl-D-glucosaminyldiphosphodolichol. UDP-N-acetyl-alpha-D-glucosamine + Dolichyl phosphate <=> UMP + N-Acetyl-D-glucosaminyldiphosphodolichol (R05969, EC 2.7.8.15). Catalysed by UDP-N-acetylglucosamine--dolichyl-phosphate N-acetylglucosaminephosphotransferase: 503823.104, 510283.140.
2. N-Acetyl-D-glucosaminyldiphosphodolichol <=> N,N'-Chitobiosyldiphosphodolichol. UDP-N-acetyl-D-glucosamine + N-Acetyl-D-glucosaminyldiphosphodolichol <=> UDP + N,N'-Chitobiosyldiphosphodolichol (R05970, EC 2.4.1.141). Catalysed by beta-1,4-N-acetylglucosaminyltransferase: 504071.90.
3. N,N'-Chitobiosyldiphosphodolichol <=> (GlcNAc)2 (Man)1 (PP-Dol)1. GDP-D-mannose + N,N'-Chitobiosyldiphosphodolichol <=> GDP + G00003 (R05972, EC 2.4.1.142). Catalysed by beta-1,4-mannosyltransferase: 504215.20.
4. (GlcNAc)2 (Man)1 (PP-Dol)1 <=> (GlcNAc)2 (Man)2 (PP-Dol)1. GDP-D-mannose + G00003 <=> GDP + G00004 (R05973, EC 2.4.1.132). Catalysed by alpha-1,3/alpha-1,6-mannosyltransferase: 506559.420.
5. (GlcNAc)2 (Man)2 (PP-Dol)1 <=> (GlcNAc)2 (Man)3 (PP-Dol)1. GDP-D-mannose + G00004 <=> GDP + G00005 (R06238, EC 2.4.1.257). Catalysed by alpha-1,3/alpha-1,6-mannosyltransferase: 506559.420.
6. (GlcNAc)2 (Man)3 (PP-Dol)1 <=> (GlcNAc)2 (Man)4 (PP-Dol)1. G00005 + GDP-D-mannose <=> G10526 + GDP (R06127, EC 2.4.1.131). Catalysed by alpha-1,2-mannosyltransferase: 506885.10.
7. (GlcNAc)2 (Man)4 (PP-Dol)1 <=> (GlcNAc)2 (Man)5 (PP-Dol)1. G10526 + GDP-D-mannose <=> G00006 + GDP (R06128, EC 2.4.1.131). Catalysed by alpha-1,2-mannosyltransferase: 506885.10.
